AGORA2 Escherichia coli SEPT362: Glycine, serine, alanine, and threonine metabolism
Organism: Escherichia coli SEPT362
22 reactions and 26 genes.

1. aspartate kinase, irreversible (ASPKi)
   L-aspartate + ATP -> 4-Phospho-L-aspartate + ADP  (cytosol)
   Genes: 1196033.3.142.peg or 1196033.3.4216.peg or 1196033.3.4302.peg

2. aspartate-semialdehyde dehydrogenase (ASAD), EC 1.2.1.11
   L-Aspartate 4-semialdehyde + NADP+ + phosphate <-> 4-Phospho-L-aspartate + H+ + NADPH  (cytosol)
   Genes: 1196033.3.2457_2.peg or 1196033.3.3646_2.peg

3. Choline sulfate sulfohydrolase (CHOLSH), EC 3.1.6.6
   Choline sulfate + H2O -> Choline + H+ + sulfate  (cytosol)
   Genes: A364_RS06210

4. choline dehydrogenase (CHOLD), EC 1.1.1.-, 1.1.1.1
   Choline + NAD+ -> betaine aldehyde + H+ + NADH  (cytosol)
   Genes: A364_RS22730

5. betaine-aldehyde dehydrogenase (BETALDHx), EC 1.2.1.8
   betaine aldehyde + H2O + NAD+ -> glycine betaine + 2 H+ + NADH  (cytosol)
   Genes: A364_RS22725

6. betaine-aldehyde dehydrogenase (BETALDHy), EC 1.2.1.8
   betaine aldehyde + H2O + NADP+ -> glycine betaine + 2 H+ + NADPH  (cytosol)
   Genes: A364_RS22725

7. homoserine dehydrogenase (NADH) (HSDx), EC 1.1.1.3
   L-homoserine + NAD+ <-> L-Aspartate 4-semialdehyde + H+ + NADH  (cytosol)
   Genes: 1196033.3.142_1.peg or 1196033.3.4216_1.peg

8. homoserine dehydrogenase (NADPH) (HSDy), EC 1.1.1.3
   L-homoserine + NADP+ <-> L-Aspartate 4-semialdehyde + H+ + NADPH  (cytosol)
   Genes: 1196033.3.142.peg or 1196033.3.4216.peg

9. homoserine kinase (HSK), EC 2.7.1.39
   ATP + L-homoserine -> ADP + H+ + O-phosphonato-L-homoserine(2-)  (cytosol)
   Genes: 1196033.3.143_6.peg

10. Threonine Synthase (THRS), EC 4.2.3.1
   H2O + O-phosphonato-L-homoserine(2-) -> phosphate + L-threonine  (cytosol)
   Genes: 1196033.3.144.peg

11. Threonine aldolase (THRAi)
   L-threonine -> Acetaldehyde + Glycine  (cytosol)
   Genes: 1196033.3.1016.peg

12. glycine-cleavage complex (GCCa), EC 1.4.4.2
   Glycine + H+ + Lipoylprotein -> S-Aminomethyldihydrolipoylprotein + CO2  (cytosol)
   Genes: A364_RS10585

13. glycine cleavage complex (GCCb), EC 2.1.2.10
   S-Aminomethyldihydrolipoylprotein + 5,6,7,8-Tetrahydrofolate -> Dihydrolipolprotein + 5,10-Methylenetetrahydrofolate + Ammonium  (cytosol)
   Genes: A364_RS10580 and A364_RS10575

14. glycine-cleavage complex (GCCc), EC 1.8.1.4
   Dihydrolipolprotein + NAD+ -> H+ + Lipoylprotein + NADH  (cytosol)
   Genes: (A364_RS10585 and A364_RS10580) or (unknown gene and A364_RS10580 and unknown gene)

15. Glycine Hydroxymethyltransferase, Reversible (GHMT2r), EC 2.1.2.1
   L-serine + 5,6,7,8-Tetrahydrofolate <-> Glycine + H2O + 5,10-Methylenetetrahydrofolate  (cytosol)
   Genes: 1196033.3.2663.peg

16. glycine C-acetyltransferase (GLYAT), EC 2.3.1.29
   Acetyl-CoA + Glycine <-> L-2-amino-3-oxobutanoic acid + CoA  (cytosol)
   Genes: 1196033.3.3177_5.peg or 1196033.3.3858_4.peg

17. L-threonine dehydrogenase (THRD), EC 1.1.1.103
   NAD+ + L-threonine -> L-2-amino-3-oxobutanoic acid + H+ + NADH  (cytosol)
   Genes: 1196033.3.3857.peg

18. L-Threonine Deaminase (THRD_L), EC 4.3.1.19
   L-threonine -> 2-Oxobutanoate + Ammonium  (cytosol)
   Genes: 1196033.3.3337_2.peg or 1196033.3.4019_3.peg

19. 3-Phospho-D-glycerateNAD+ 2-oxidoreductase (PGCDr), EC 1.1.1.95
   3-Phospho-D-glycerate + NAD+ <-> 3-phosphonatooxypyruvate(3-) + H+ + NADH  (cytosol)
   Genes: 1196033.3.2924.peg

20. Phosphoserine Transaminase (PSERT), EC 2.6.1.52
   3-phosphonatooxypyruvate(3-) + L-glutamate -> 2-Oxoglutarate + O-Phospho-L-serine  (cytosol)
   Genes: 1196033.3.1104_2.peg

21. Phosphoserine Phosphatase (L-Serine) (PSP_L), EC 3.1.3.3
   H2O + O-Phospho-L-serine -> phosphate + L-serine  (cytosol)
   Genes: 1196033.3.125_4.peg

22. d_Serine deaminase (SERD_D), EC 4.3.1.18
   D-serine -> Ammonium + Pyruvate  (cytosol)
   Genes: A364_RS13030

Genes: 1196033.3.2457_2.peg, 1196033.3.3646_2.peg, 1196033.3.142.peg, 1196033.3.4216.peg, 1196033.3.4302.peg, A364_RS22725, A364_RS22730, A364_RS06210, A364_RS10585, A364_RS10580, A364_RS10575, 1196033.3.2663.peg, 1196033.3.3177_5.peg, 1196033.3.3858_4.peg, 1196033.3.142_1.peg, 1196033.3.4216_1.peg, 1196033.3.143_6.peg, 1196033.3.2924.peg, 1196033.3.1104_2.peg, 1196033.3.125_4.peg, A364_RS13030, 1196033.3.1016.peg, 1196033.3.3857.peg, 1196033.3.3337_2.peg, 1196033.3.4019_3.peg, 1196033.3.144.peg